Pentose and glucuronate interconversions in Escherichia coli O104 H4 str Ec11 5603
Subsystem of AGORA2 Escherichia coli O104 H4 str Ec11 5603, a genome-scale metabolic model of Escherichia coli O104 H4 str Ec11 5603, version 2.01. It holds 33 reactions and 48 genes.

1. 2-dehydro-3-deoxy-D-pentonate aldolase (2DDPENGAL)
   2-Dehydro-3-deoxy-L-pentonate ⇌ glycolaldehyde + Pyruvate  (cytosol)
   Genes: WP_001198701.1

2. 2-Dehydro-3-deoxy-D-fuconate glycolaldehyde (DHDOFGA)
   2-Dehydro-3-deoxy-D-fuconate ⇌ (R)-lactaldehyde + Pyruvate  (cytosol)
   Genes: WP_001198701.1

3. lacaldehyde reductase (R-propane-1,2-diol forming) (LCARR), EC 1.1.1.77
   H+ + (R)-lactaldehyde + NADH ⇌ (R)-propane-1,2-diol + NAD+  (cytosol)
   Genes: WP_000013588.1 or BAE71_RS18315

4. Lacaldehyde reductase (R-propane-1,2-diol forming), NADPH (LCARRy), EC 1.1.1.21
   H+ + (R)-lactaldehyde + NADPH ⇌ (R)-propane-1,2-diol + NADP+  (cytosol)
   Genes: WP_001058807.1

5. arabinose-5-phosphate isomerase (A5PISO), EC 5.3.1.13
   D-ribulose 5-phosphate(2-) ⇌ D-Arabinose 5-phosphate  (cytosol)
   Genes: BAE71_RS20910 or BAE71_RS18545

6. ATP:D-arabinose 5-phosphotransferase (ARABDPT)
   D-Arabinose + ATP ⇌ ADP + D-Arabinose 5-phosphate + H+  (cytosol)
   Genes: BAE71_RS23890

7. L-Arabitol:NAD+ 1-oxidoreductase (ABTLOR)
   L-arabinitol + NAD+ ⇌ L-arabinose + H+ + NADH  (cytosol)
   Genes: WP_001058807.1

8. L-arabinitol:NADP oxidoreductase (ABTOXy), EC 1.1.1.21
   L-arabinitol + NADP+ ⇌ L-arabinose + H+ + NADPH  (cytosol)
   Genes: WP_001058807.1

9. L-arabinose isomerase (ARAI), EC 5.3.1.4
   L-arabinose ⇌ L-Ribulose  (cytosol)
   Genes: (BAE71_RS01970 or WP_000151732.1) or (WP_001170701.1 or BAE71_RS14505 or BAE71_RS11420)

10. altronate hydrolase (ALTRH), EC 4.2.1.7
   D-Altronate → 2-Dehydro-3-deoxy-D-gluconate + H2O  (cytosol)
   Genes: WP_001199376.1 or BAE71_RS20355

11. 2-dehydro-3-deoxygluconokinase (DDGLK), EC 2.7.1.178, 2.7.1.45
   2-Dehydro-3-deoxy-D-gluconate + ATP → 2-Dehydro-3-deoxy-D-gluconate 6-phosphate + ADP + H+  (cytosol)
   Genes: BAE71_RS22645

12. 2-deoxy-D-gluconate 3-dehydrogenase (DGC3D2)
   2-Dehydro-3-deoxy-D-gluconate + NAD+ ⇌ 2,5-Diketo-3-deoxy-D-gluconate + H+ + NADH  (cytosol)
   Genes: WP_000603508.1 or BAE71_RS18540

13. 2-deoxy-D-gluconate 3-dehydrogenase (DOGDH)
   2-Deoxy-D-gluconate + NAD+ ⇌ 3-Dehydro-2-deoxy-D-gluconate + H+ + NADH  (cytosol)
   Genes: BAE71_RS18540 or WP_000603508.1

14. D ribose aldose ketose isomerase (DRIBI)
   D-ribose ⇌ D-ribulose  (cytosol)
   Genes: BAE71_RS09530

15. L-Galactono-1,4-lactone:oxygen 3-oxidoreductase (GLACOR)
   L-Galactono-1,4-lactone + O2 ⇌ L-ascorbate + Hydrogen peroxide + H+  (cytosol)
   Genes: WP_000853969.1

16. D-Gluconate:NAD+ 5-oxidoreductase (GLCNOR)
   D-gluconate + NAD+ ⇌ 5-Dehydro-D-gluconate + H+ + NADH  (cytosol)
   Genes: WP_000998695.1

17. D-Galactono-1,4-lactone hydroxyacylhydrolase (GLHAH)
   gamma-D-Galactonolactone + H2O ⇌ D-Galactonate + H+  (cytosol)
   Genes: WP_000635545.1

18. ATP:D-galacturonate 1-phosphotransferase (GLRNTPT)
   ATP + D-Galacturonate ⇌ ADP + D-Galacturonate 1-phosphate  (cytosol)
   Genes: WP_001295424.1

19. glucuronate isomerase (D-glucuronate) (GUI1), EC 5.3.1.12
   D-glucuronate ⇌ D-Fructuronate  (cytosol)
   Genes: BAE71_RS20360 or WP_000187447.1

20. Mannonate oxidoreductase (MANAO), EC 1.1.1.57
   D-Mannonate + NAD+ ⇌ D-Fructuronate + H+ + NADH  (cytosol)
   Genes: (WP_000527751.1 or WP_000848202.1 or BAE71_RS01235 or BAE71_RS10870) or WP_000208220.1

21. glucuronate isomerase (D-galacturonate) (GUI2), EC 5.3.1.12
   D-Galacturonate ⇌ D-Tagaturonate  (cytosol)
   Genes: WP_000187447.1 or BAE71_RS20360

22. tagaturonate reductase (TAGURr), EC 1.1.1.58
   D-Altronate + NAD+ ⇌ H+ + NADH + D-Tagaturonate  (cytosol)
   Genes: WP_000854624.1 or BAE71_RS10720

23. 3-keto-L-gulonate 6-phosphate decarboxylase (KG6PDC), EC 4.1.1.85
   3-keto-L-gulonate-6-phosphate + H+ → CO2 + L-Xylulose 5-phosphate  (cytosol)
   Genes: BAE71_RS00465

24. L-ribulose-5-phosphate 3-epimerase (RB5PE), EC 5.1.3.22, 5.-.-.-
   L-Ribulose 5-phosphate ⇌ L-Xylulose 5-phosphate  (cytosol)
   Genes: 1240765.3.4350_38.peg

25. D-mannonate hydrolyase (MNNH), EC 4.2.1.8
   D-Mannonate → 2-Dehydro-3-deoxy-D-gluconate + H2O  (cytosol)
   Genes: BAE71_RS01230 or WP_000438591.1

26. ATP:D-ribulose-5-phosphate 1-phosphotransferase (PRKIN), EC 2.7.1.19
   ATP + D-ribulose 5-phosphate(2-) ⇌ ADP + H+ + D-Ribulose 1,5-bisphosphate  (cytosol)
   Genes: WP_001274680.1 or BAE71_RS01590

27. L-ribulose-phosphate 4-epimerase (RBP4E), EC 5.1.3.4
   L-Ribulose 5-phosphate ⇌ D-xylulose 5-phosphate(2-)  (cytosol)
   Genes: BAE71_RS01965 or WP_000888666.1

28. Rhamnulokinase (RMK2), EC 2.7.1.5
   ATP + L-xylulose ⇌ ADP + H+ + L-Xylulose 1-phosphate  (cytosol)
   Genes: WP_000144117.1 or BAE71_RS24985

29. UDP-glucose 4,6-hydro-lyase (UDP-4-dehydro-6-deoxy-D-glucose-forming) (UDPG46HL)
   UDPglucose ⇌ H2O + UDP-4-dehydro-6-deoxy-D-glucose  (cytosol)
   Genes: WP_000438591.1 or BAE71_RS01230

30. UDPglucoseNAD+ oxidoreductase (UDPGDr), EC 1.1.1.22
   H2O + 2 NAD+ + UDPglucose ⇌ 3 H+ + 2 NADH + UDP-D-glucuronate  (cytosol)
   Genes: BAE71_RS14410 or WP_000704855.1

31. xylose isomerase (XYLI1), EC 5.3.1.5
   aldehydo-D-xylose ⇌ D-xylulose  (cytosol)
   Genes: (WP_001149592.1 or BAE71_RS22890) or (WP_000789986.1 or BAE71_RS25630)

32. 3-Dehydro-L-gulonate:NAD+ 2-oxidoreductase (3DGUR), EC 1.1.1.130
   3-dehydro-L-gulonate + NADP+ ⇌ (4R,5S)-4,5,6-trihydroxy-2,3-dioxohexanoate + H+ + NADPH  (cytosol)
   Genes: BAE71_RS22945 or BAE71_RS22945

33. 2,3 dioxo-L-gulonate reductase (DOGULNR), EC 1.1.1.-
   (4R,5S)-4,5,6-trihydroxy-2,3-dioxohexanoate + H+ + NADH → 3-dehydro-L-gulonate + NAD+  (cytosol)
   Genes: BAE71_RS22945 or BAE71_RS22945

Genes: WP_001198701.1, BAE71_RS22945, BAE71_RS20910, BAE71_RS18545, WP_001058807.1, WP_001199376.1, BAE71_RS20355, BAE71_RS23890, BAE71_RS01970, WP_000151732.1, WP_001170701.1, BAE71_RS14505, BAE71_RS11420, BAE71_RS22645, WP_000603508.1, BAE71_RS18540, BAE71_RS09530, WP_000853969.1, WP_000998695.1, WP_000635545.1, WP_001295424.1, BAE71_RS20360, WP_000187447.1, BAE71_RS00465, WP_000013588.1, BAE71_RS18315, WP_000527751.1, WP_000848202.1, BAE71_RS01235, BAE71_RS10870, WP_000208220.1, BAE71_RS01230, WP_000438591.1, WP_001274680.1, BAE71_RS01590, 1240765.3.4350_38.peg, BAE71_RS01965, WP_000888666.1, WP_000144117.1, BAE71_RS24985, WP_000854624.1, BAE71_RS10720, BAE71_RS14410, WP_000704855.1, WP_001149592.1, BAE71_RS22890, WP_000789986.1, BAE71_RS25630